One subsystem of 37915.26 (emmamglass/ProbioticsAndWomensHealth), a genome-scale metabolic model of Dietzia maris: 5 reactions and 24 genes.
The model file names no subsystems; reactions are grouped by the subsystem or pathway that their identifiers have in BiGG, VMH, KEGG or MetaCyc, so a group may be only a fragment of its pathway.
Identifiers like mphl:MPHLCCUG_04234 are KEGG genes, often of other species, which seem to stand in for this genome's matching genes.

1. rxn07573, EC 1.1.1.-
   3-Oxostearoyl-CoA + NADPH + H+ ⇌ 3-Hydroxystearoyl-CoA + NADP  (cytosol)
   Genes: mphl:MPHLCCUG_04234 or rgl:CS053_02670 or rrd:RradSPS_2980 or maqu:Maq22A_c01305 or bsd:BLASA_4409 or mmin:MMIN_11260 or amd:AMED_4941 or dwd:DSCW_59070 or dpc:A6048_10550 or dlu:A6035_12375 or dlu:A6035_14540 or pko:PKOR_18575 or lst:LSS_07579 or sma:SAVERM_2370 or gpo:GPOL_c37110 or rpha:AMC79_CH01806 or ndk:I601_0570 or dlu:A6035_03495 or dwd:DSCW_59060 or jli:EXU32_12350 or put:PT7_0649 or oxy:HCG48_23065

2. rxn07725, EC 4.2.1.-
   (6Z,9Z,12Z,15Z,18Z,21Z)-3-Hydroxytetracosahexa-6,9,12,15,18,21- enoyl-CoA ⇌ H2O + (2E,6Z,9Z,12Z,15Z,18Z,21Z)-Tetracosahepta-2,6,9,12,15,18,21-enoyl- CoA  (cytosol)
   Genes: dlu:A6035_04105

3. rxn07724, EC 1.3.3.6
   (2E,6Z,9Z,12Z,15Z,18Z,21Z)-Tetracosahepta-2,6,9,12,15,18,21-enoyl- CoA + FADH2 → (6Z,9Z,12Z,15Z,18Z,21Z)-Tetracosahexaenoyl-CoA + FAD  (cytosol)
   Genes: dit:C3V38_08515

4. rxn07741, EC 4.2.1.-
   (6Z,9Z,12Z,15Z,18Z)-3-Hydroxytetracosapenta-6,9,12,15,18-enoyl-CoA ⇌ H2O + (2E,6Z,9Z,12Z,15Z,18Z)-Tetracosahexa-2,6,9,12,15,18-enoyl-CoA  (cytosol)
   Genes: dlu:A6035_04105

5. rxn07740, EC 1.3.3.6
   (2E,6Z,9Z,12Z,15Z,18Z)-Tetracosahexa-2,6,9,12,15,18-enoyl-CoA + FADH2 → (6Z,9Z,12Z,15Z,18Z)-Tetracosapentaenoyl-CoA + FAD  (cytosol)
   Genes: dit:C3V38_08515

Subsystem: Biosynthesis of unsaturated fatty acids